A KEGG organism pathway
Organism: Salmonella enterica subsp. enterica serovar Paratyphi A ATCC9150 (Prokaryotes > Bacteria > Enterobacteria > Salmonella)
Derived from the reference map by orthology, which does not show that the pathway is active here.

Reaction sequence 1:
(1) Acetyl-CoA <=> Acetyl phosphate. Acetyl-CoA + Orthophosphate <=> CoA + Acetyl phosphate (R00230, EC 2.3.1.8). Catalysed by phosphate acetyltransferase: pta (SPA0526).
(2) Acetyl phosphate <=> Acetate. ATP + Acetate <=> ADP + Acetyl phosphate (R00315, EC 2.7.2.1). Catalysed by acetate kinase: ackA (SPA0527).

Reaction sequence 2 (genes listed for only part of it):
(1) Acetyl-CoA => Pyruvate. 2 Reduced ferredoxin + Acetyl-CoA + CO2 + 2 H+ <=> 2 Oxidized ferredoxin + Pyruvate + CoA (R01196, EC 1.2.7.1). Catalysed by pyruvate-ferredoxin/flavodoxin oxidoreductase: nifJ (SPA1236). Alternatively: Pyruvate + CoA + Oxidized flavodoxin <=> Acetyl-CoA + CO2 + Reduced flavodoxin (R10866, EC 1.2.8.1). Catalysed by pyruvate-ferredoxin/flavodoxin oxidoreductase: nifJ.
(2) Pyruvate => Phosphoenolpyruvate. ATP + Pyruvate + H2O <=> AMP + Phosphoenolpyruvate + Orthophosphate (R00199, EC 2.7.9.2). Catalysed by pyruvate, water dikinase: ppsA (SPA1494).
(3) Phosphoenolpyruvate => Oxaloacetate. Orthophosphate + Oxaloacetate <=> H2O + Phosphoenolpyruvate + CO2 (R00345, EC 4.1.1.31). Catalysed by phosphoenolpyruvate carboxylase: ppc (SPA3957).
(4) Oxaloacetate => (S)-Malate. (S)-Malate + NAD+ <=> Oxaloacetate + NADH + H+ (R00342, EC 1.1.1.37). Catalysed by malate dehydrogenase: mdh (SPA3226).
(5) (S)-Malate <=> Fumarate. (S)-Malate <=> Fumarate + H2O (R01082, EC 4.2.1.2). Catalysed by fumarate hydratase D: ydhZ (SPA1465); fumarate hydratase, class I: fumA (SPA1387), fumB (SPA4118); fumarate hydratase, class II: fumC (SPA1386).
(6) Fumarate <=> Succinate. Quinone + Succinate <=> Hydroquinone + Fumarate (R02164, EC 1.3.5.1). Catalysed by succinate dehydrogenase flavoprotein subunit: sdhA (SPA2009); succinate dehydrogenase iron-sulfur subunit: sdhB (SPA2008); succinate dehydrogenase cytochrome b subunit: sdhC (SPA2011); succinate dehydrogenase membrane anchor subunit: sdhD (SPA2010); succinate dehydrogenase flavoprotein subunit: frdA (SPA4160); succinate dehydrogenase iron-sulfur subunit: frdB (SPA4159); succinate dehydrogenase subunit C: frdC (SPA4158); succinate dehydrogenase subunit D: frdD (SPA4157).
(7) Succinate => Succinyl-CoA. ATP + Succinate + CoA <=> ADP + Orthophosphate + Succinyl-CoA (R00405, EC 6.2.1.5). Catalysed by succinyl-CoA synthetase alpha subunit: sucD (SPA2004); succinyl-CoA synthetase beta subunit: sucC (SPA2005).
(8) Succinyl-CoA => 2-Oxoglutarate. Reaction R01197. No gene is listed for this step.
(9) 2-Oxoglutarate => Isocitrate. Isocitrate + NADP+ <=> 2-Oxoglutarate + CO2 + NADPH + H+ (R00267, EC 1.1.1.42). Catalysed by isocitrate dehydrogenase: icdA (SPA1612).
(10) Isocitrate => cis-Aconitate. Isocitrate <=> cis-Aconitate + H2O (R01900, EC 4.2.1.3). Catalysed by aconitate hydratase 2 / 2-methylisocitrate dehydratase: acnB (SPA0162); aconitate hydratase A / 2-methylisocitrate dehydratase: acnA (SPA1164).
(11) cis-Aconitate => Citrate. Citrate <=> cis-Aconitate + H2O (R01325, EC 4.2.1.3). Catalysed by aconitate hydratase 2 / 2-methylisocitrate dehydratase: acnB; aconitate hydratase A / 2-methylisocitrate dehydratase: acnA.
(12) Citrate => (3S)-Citryl-CoA. Reaction R01322. No gene is listed for this step.
(13) (3S)-Citryl-CoA => Oxaloacetate + Acetyl-CoA. Reaction R00354. No gene is listed for this step.

Further reactions:
  Acetyl-CoA => Malonyl-CoA. ATP + Acetyl-CoA + HCO3- <=> ADP + Orthophosphate + Malonyl-CoA (R00742, EC 6.4.1.2). Catalysed by acetyl-CoA carboxylase, biotin carboxylase subunit: accC (SPA3247); acetyl-CoA carboxylase carboxyl transferase subunit alpha: accA (SPA0239); acetyl-CoA carboxylase carboxyl transferase subunit beta: accD (SPA0498); acetyl-CoA carboxylase biotin carboxyl carrier protein: accB (SPA3246).
  Acetoacetyl-CoA => Acetyl-CoA. 2 Acetyl-CoA <=> CoA + Acetoacetyl-CoA (R00238, EC 2.3.1.9). Catalysed by acetyl-CoA C-acetyltransferase: yqeF (SPA2886).
  CO2 => Formate. CO2 + Hydrogen <=> Formate (R12754, EC 1.17.98.5). Catalysed by formate dehydrogenase (hydrogenase) / hydrogen-dependent carbon dioxide reductase: fdhF (SPA4103).
  10-Formyltetrahydrofolate => 5,10-Methenyltetrahydrofolate. 5,10-Methenyltetrahydrofolate + H2O <=> 10-Formyltetrahydrofolate + H+ (R01655, EC 3.5.4.9). Catalysed by methylenetetrahydrofolate dehydrogenase (NADP+) / methenyltetrahydrofolate cyclohydrolase: folD (SPA2183).
  5,10-Methenyltetrahydrofolate => 5,10-Methylenetetrahydrofolate. 5,10-Methylenetetrahydrofolate + NADP+ <=> 5,10-Methenyltetrahydrofolate + NADPH (R01220, EC 1.5.1.5). Catalysed by methylenetetrahydrofolate dehydrogenase (NADP+) / methenyltetrahydrofolate cyclohydrolase: folD.
  5,10-Methylenetetrahydrofolate => 5-Methyltetrahydrofolate. 5-Methyltetrahydrofolate + NAD+ <=> 5,10-Methylenetetrahydrofolate + NADH + H+ (R07168, EC 1.5.1.54). Catalysed by methylenetetrahydrofolate reductase (NADH): metF (SPA3951).
  Acetate => Acetyl-CoA. ATP + Acetate + CoA <=> AMP + Diphosphate + Acetyl-CoA (R00235, EC 6.2.1.1). Catalysed by acetyl-CoA synthetase: acs (SPA4092).

The pathway described above: Carbon fixation pathways in prokaryotes - Salmonella enterica subsp. enterica serovar Paratyphi A ATCC9150
KEGG pathway spt00720
Class: Metabolism > Energy metabolism

Modules complete in this genome:
  Phosphate acetyltransferase-acetate kinase pathway, acetyl-CoA => acetate (M00579)
